GFM_MEintmetabat2538_SEED_model (celawson87/reverseEcology): Vitamin B6 metabolism
Organism: an organism or community that the file does not name
3 reactions and 3 genes.
The model file names no subsystems; reactions are grouped by the subsystem or pathway that their identifiers have in BiGG, VMH, KEGG or MetaCyc, so a group may be only a fragment of its pathway.

- H2O + 4-(Phosphonooxy)-threonine -> 4-Hydroxy-L-threonine + H+ + Phosphate in the cytosol_0. O-Phospho-4-hydroxy-L-threonine phospho-lyase (adding water) (EC 4.2.3.1), encoded by kb|g.236108.CDS.741.
- D-Ribulose5-phosphate + Glyceraldehyde3-phosphate + L-Glutamine -> 2 H+ + Pyridoxal phosphate + Phosphate + 3 H2O + L-Glutamate in the cytosol_0. rxn05144, encoded by kb|g.236108.CDS.888 or kb|g.236108.CDS.889.
- H+ + 2-Amino-3-oxo-4-phosphonooxybutyrate -> CO2 + 3-Amino-2-oxopropyl phosphate in the cytosol_0. rxn05116, encoded by unknown gene.